Organism: Bos taurus
Category: Metabolite Pathway / Metabolic
Propagated by homology from SMP0026521

Description
A triglyceride (TG, triacylglycerol, TAG, or triacylglyceride) is an ester derived from glycerol and three fatty acids. Triglycerides are the main constituents of body fat in humans and other animals, as well as vegetable fat. They are also present in the blood to enable the bidirectional transference of adipose fat and blood glucose from the liver, and are a major component of human skin oils. (Wikipedia) De novo biosynthesis of triglycerides is also known as the phosphatidic acid pathway, and it is mainly associated with the liver and adipose tissue. All membrane-localized enzymes are coloured dark green in the image. First, dihydroxyacetone phosphate (or glycerone phosphate) from glycolysis is used by the cytosolic enzyme glycerol-3-phosphate dehydrogenase [NAD(+)] to synthesize sn-glycerol 3-phosphate. Second, the mitochondrial outer membrane enzyme glycerol-3-phosphate acyltransferase esterifies an acyl-group to the sn-1 position of sn-glycerol 3-phosphate to form 1-acyl-sn-glycerol 3-phosphate (lysophosphatidic acid or LPA). The next three steps are localized to the endoplasmic reticulum membrane. The enzyme 1-acyl-sn-glycerol-3-phosphate acyltransferase converts LPA into phosphatidic acid (1,2-diacyl-sn-glycerol 3-phosphate) by esterifying an acyl-group to the sn-2 position of the glycerol backbone. Next, magnesium-dependent phosphatidate phosphatase catalyzes the conversion of phosphatidic acid into diacylglycerol. Last, the enzyme diacylglycerol O-acyltransferase synthesizes triacylglycerol from diacylglycerol and a fatty acyl-CoA.

Proteins
Glycerol-3-phosphate dehydrogenase [NAD(+)], cytoplasmic (GPD1, Q5EA88)

Metabolites
Coenzyme A; DG(22:0/16:0/0:0); Dihydroxyacetone phosphate; Docosanoyl-CoA; Glycerol 3-phosphate; Hydrogen Ion; LysoPA(22:0/0:0); NAD; NADH; PA(22:0/16:0); Phosphate; Tetradecanoyl-CoA ; TG(22:0/16:0/14:0); Water

Reactions among these elements
1. PA(22:0/16:0) + Water => DG(22:0/16:0/0:0) + Phosphate; catalyst: Phosphatidate phosphatase
2. DG(22:0/16:0/0:0) + Tetradecanoyl-CoA  => TG(22:0/16:0/14:0) + Coenzyme A; catalyst: Diacylglycerol O-acyltransferase
3. Dihydroxyacetone phosphate + NADH => Glycerol 3-phosphate + NAD; catalyst: Glycerol-3-phosphate dehydrogenase [NAD(+)], cytoplasmic (GPD1)
4. Docosanoyl-CoA + Glycerol 3-phosphate => Coenzyme A + LysoPA(22:0/0:0); catalyst: Glycerol-3-phosphate acyltransferase (GNPAT)

References
PMID 16305752, PMID 16276094, PMID 11860120, PMID 19393038, PMID 11827942, PMID 12077321

Pathway: De Novo Triacylglycerol Biosynthesis TG(22:0/16:0/14:0) (SMP0158443)